Cardiolipin Biosynthesis CL(i-12:0/a-13:0/18:2(9Z,11Z)/a-25:0) (SMP0049451, PW050359)

Organism: Homo sapiens
Category: Disease

Steps
1. NADH + Dihydroxyacetone phosphate + Hydrogen Ion => NAD + Glycerol 3-phosphate; catalyst: Glycerol-3-phosphate dehydrogenase [NAD(+)], cytoplasmic (GPD1)
2. Isododecanoyl-CoA + Glycerol 3-phosphate => Coenzyme A + LPA(i-12:0/0:0); catalyst: Glycerol-3-phosphate acyltransferase 1, mitochondrial (GPAM)
3. LPA(i-12:0/0:0) + Anteisotridecanoyl-CoA => Coenzyme A + PA(i-12:0/a-13:0); catalyst: 1-acyl-sn-glycerol-3-phosphate acyltransferase epsilon (AGPAT5)
4. Cytidine triphosphate + PA(i-12:0/a-13:0) => CDP-DG(i-12:0/a-13:0) + Pyrophosphate; catalyst: Phosphatidate cytidylyltransferase 2 (CDS2); EC 2.7.7.41
5. CDP-DG(i-12:0/a-13:0) + Glycerol 3-phosphate => Cytidine monophosphate + PGP(i-12:0/a-13:0); catalyst: CDP-diacylglycerol--glycerol-3-phosphate 3-phosphatidyltransferase, mitochondrial (PGS1); EC 2.7.8.5
6. Water + PGP(i-12:0/a-13:0) => PG(i-12:0/a-13:0) + Phosphate; catalyst: Phosphatidylglycerophosphatase and protein-tyrosine phosphatase 1 (PTPMT1)
7. CDP-DG(18:2(9Z,11Z)/a-25:0) + PG(i-12:0/a-13:0) => Cytidine monophosphate + CL(i-12:0/a-13:0/18:2(9Z,11Z)/a-25:0); catalyst: Cardiolipin synthase (CRLS1)

Linked pathways
Glycolysis via Dihydroxyacetone phosphate

Proteins
Phosphatidate cytidylyltransferase 2 (CDS2, O95674); Cardiolipin synthase (CRLS1, Q9UJA2); CDP-diacylglycerol--glycerol-3-phosphate 3-phosphatidyltransferase, mitochondrial (PGS1, Q32NB8); Glycerol-3-phosphate acyltransferase 1, mitochondrial (GPAM, Q9HCL2); Glycerol-3-phosphate dehydrogenase [NAD(+)], cytoplasmic (GPD1, P21695); Phosphatidylglycerophosphatase and protein-tyrosine phosphatase 1 (PTPMT1, Q8WUK0); 1-acyl-sn-glycerol-3-phosphate acyltransferase epsilon (AGPAT5, Q9NUQ2)

Metabolites
Anteisotridecanoyl-CoA; CDP-DG(18:2(9Z,11Z)/a-25:0); CDP-DG(i-12:0/a-13:0); CL(i-12:0/a-13:0/18:2(9Z,11Z)/a-25:0); Coenzyme A; Cytidine monophosphate; Cytidine triphosphate; Dihydroxyacetone phosphate; Glycerol 3-phosphate; Hydrogen Ion; Isododecanoyl-CoA; LPA(i-12:0/0:0); NAD; NADH; PA(i-12:0/a-13:0); PG(i-12:0/a-13:0); PGP(i-12:0/a-13:0); Phosphate; Pyrophosphate; Water

Description
Cardiolipin (CL) is an important component of the inner mitochondrial membrane where it constitutes about 20% of the total lipid composition. It is essential for the optimal function of numerous enzymes that are involved in mitochondrial energy metabolism. (Wikipedia) Cardiolipin biosynthesis occurs mainly in the mitochondria, but there also exists an alternative synthesis route for CDP-diacylglycerol that takes place in the endoplasmic reticulum. This second route may supplement this pathway. All membrane-localized enzymes are coloured dark green in the image. First, dihydroxyacetone phosphate (or glycerone phosphate) from glycolysis is used by the cytosolic enzyme glycerol-3-phosphate dehydrogenase [NAD(+)] to synthesize sn-glycerol 3-phosphate. Second, the mitochondrial outer membrane enzyme glycerol-3-phosphate acyltransferase esterifies an acyl-group to the sn-1 position of sn-glycerol 3-phosphate to form 1-acyl-sn-glycerol 3-phosphate (lysophosphatidic acid or LPA). Third, the enzyme 1-acyl-sn-glycerol-3-phosphate acyltransferase converts LPA into phosphatidic acid (PA or 1,2-diacyl-sn-glycerol 3-phosphate) by esterifying an acyl-group to the sn-2 position of the glycerol backbone. PA is then transferred to the inner mitochondrial membrane to continue cardiolipin synthesis. Fourth, magnesium-dependent phosphatidate cytidylyltransferase catalyzes the conversion of PA into CDP-diacylglycerol. Fifth, CDP-diacylglycerol--glycerol-3-phosphate 3-phosphatidyltransferase synthesizes phosphatidylglycerophosphate (PGP). Sixth, phosphatidylglycerophosphatase and protein-tyrosine phosphatase dephosphorylates PGP to form phosphatidylglycerol (PG). Last, cardiolipin synthase catalyzes the synthesis of cardiolipin by transferring a phosphatidyl group from a second CDP-diacylglycerol to PG. It requires a divalent metal cation cofactor. Newly synthesized cardiolipins undergo remodeling, a process carried out by the enzyme tafazzin. A mutated tafazzin gene disrupts this post-synthetic remodeling and causes Barth syndrome (BTHS), an X-linked human disease (PMID: 16973164). BTHS patients seem to lack acyl specificity and consequently, many potential cardiolipin species can exist (PMID: 16226238).

References
PMID 16678169, PMID 21173190, PMID 22409430, PMID 18238778, PMID 16460752, PMID 24549054, PMID 7772607, PMID 14702039, PMID 17974005